A KEGG organism pathway
Organism: Pseudoalteromonas sp. Bsw20308 (Prokaryotes > Bacteria > other Gammaproteobacteria > Pseudoalteromonas) (part 1 of 8)
Genes are placed on KEGG's reference pathway by orthology. The organism may not use every step.

Reaction sequence 1
Step 1: Acetyl-[acyl-carrier protein] + Malonyl-[acyl-carrier protein] <=> Acetoacetyl-[acp]. Acetyl-[acyl-carrier protein] + Malonyl-[acyl-carrier protein] <=> Acetoacetyl-[acp] + CO2 + Acyl-carrier protein (R04355, EC 2.3.1.179, 2.3.1.41). Catalysed by 3-oxoacyl-[acyl-carrier-protein] synthase I: D172_005715, D172_019365; 3-oxoacyl-[acyl-carrier-protein] synthase II: D172_007050, D172_019380.
Step 2: Acetoacetyl-[acp] <=> (3R)-3-Hydroxybutanoyl-[acyl-carrier protein]. (3R)-3-Hydroxybutanoyl-[acyl-carrier protein] + NADP+ <=> Acetoacetyl-[acp] + NADPH + H+ (R04533, EC 1.1.1.100). Catalysed by 3-oxoacyl-[acyl-carrier protein] reductase: fabG (D172_007040), fabG (D172_008990), fabG (D172_019375).
Step 3: (3R)-3-Hydroxybutanoyl-[acyl-carrier protein] <=> But-2-enoyl-[acyl-carrier protein]. (3R)-3-Hydroxybutanoyl-[acyl-carrier protein] <=> But-2-enoyl-[acyl-carrier protein] + H2O (R04428, EC 4.2.1.59). Catalysed by 3-hydroxyacyl-[acyl-carrier protein] dehydratase / trans-2-decenoyl-[acyl-carrier protein] isomerase: D172_008845; 3-hydroxyacyl-[acyl-carrier-protein] dehydratase: D172_012620.
Step 4: But-2-enoyl-[acyl-carrier protein] <=> Butyryl-[acp]. Butyryl-[acp] + NAD+ <=> But-2-enoyl-[acyl-carrier protein] + NADH + H+ (R04429, EC 1.3.1.9). Catalysed by enoyl-[acyl-carrier protein] reductase / trans-2-enoyl-CoA reductase (NAD+): D172_004900.
Step 5: Butyryl-[acp] + Malonyl-[acyl-carrier protein] <=> 3-Oxohexanoyl-[acp]. Butyryl-[acp] + Malonyl-[acyl-carrier protein] <=> 3-Oxohexanoyl-[acp] + CO2 + Acyl-carrier protein (R04952, EC 2.3.1.179, 2.3.1.41). Catalysed by 3-oxoacyl-[acyl-carrier-protein] synthase I: D172_005715, D172_019365; 3-oxoacyl-[acyl-carrier-protein] synthase II: D172_007050, D172_019380.
Step 6: 3-Oxohexanoyl-[acp] <=> (3R)-3-Hydroxyhexanoyl-[acyl-carrier protein]. (3R)-3-Hydroxyhexanoyl-[acyl-carrier protein] + NADP+ <=> 3-Oxohexanoyl-[acp] + NADPH + H+ (R04953, EC 1.1.1.100). Catalysed by 3-oxoacyl-[acyl-carrier protein] reductase: fabG.
Step 7: (3R)-3-Hydroxyhexanoyl-[acyl-carrier protein] <=> trans-Hex-2-enoyl-[acp]. (3R)-3-Hydroxyhexanoyl-[acyl-carrier protein] <=> trans-Hex-2-enoyl-[acp] + H2O (R04954, EC 4.2.1.59). Catalysed by 3-hydroxyacyl-[acyl-carrier protein] dehydratase / trans-2-decenoyl-[acyl-carrier protein] isomerase: D172_008845; 3-hydroxyacyl-[acyl-carrier-protein] dehydratase: D172_012620.
Step 8: trans-Hex-2-enoyl-[acp] <=> Hexanoyl-[acp]. Hexanoyl-[acp] + NAD+ <=> trans-Hex-2-enoyl-[acp] + NADH + H+ (R04955, EC 1.3.1.9). Catalysed by enoyl-[acyl-carrier protein] reductase / trans-2-enoyl-CoA reductase (NAD+): D172_004900.
Step 9: Hexanoyl-[acp] + Malonyl-[acyl-carrier protein] <=> 3-Oxooctanoyl-[acp]. Hexanoyl-[acp] + Malonyl-[acyl-carrier protein] <=> 3-Oxooctanoyl-[acp] + CO2 + Acyl-carrier protein (R04957, EC 2.3.1.179, 2.3.1.41). Catalysed by 3-oxoacyl-[acyl-carrier-protein] synthase I: D172_005715, D172_019365; 3-oxoacyl-[acyl-carrier-protein] synthase II: D172_007050, D172_019380.
Step 10: 3-Oxooctanoyl-[acp] <=> (3R)-3-Hydroxyoctanoyl-[acyl-carrier protein]. (3R)-3-Hydroxyoctanoyl-[acyl-carrier protein] + NADP+ <=> 3-Oxooctanoyl-[acp] + NADPH + H+ (R04536, EC 1.1.1.100). Catalysed by 3-oxoacyl-[acyl-carrier protein] reductase: fabG.
Step 11: (3R)-3-Hydroxyoctanoyl-[acyl-carrier protein] <=> trans-Oct-2-enoyl-[acp]. (3R)-3-Hydroxyoctanoyl-[acyl-carrier protein] <=> trans-Oct-2-enoyl-[acp] + H2O (R04537, EC 4.2.1.59). Catalysed by 3-hydroxyacyl-[acyl-carrier protein] dehydratase / trans-2-decenoyl-[acyl-carrier protein] isomerase: D172_008845; 3-hydroxyacyl-[acyl-carrier-protein] dehydratase: D172_012620.
Step 12: trans-Oct-2-enoyl-[acp] <=> Octanoyl-[acp]. Octanoyl-[acp] + NAD+ <=> trans-Oct-2-enoyl-[acp] + NADH + H+ (R04958, EC 1.3.1.9). Catalysed by enoyl-[acyl-carrier protein] reductase / trans-2-enoyl-CoA reductase (NAD+): D172_004900.
Step 13: Octanoyl-[acp] + Malonyl-[acyl-carrier protein] <=> 3-Oxodecanoyl-[acp]. Octanoyl-[acp] + Malonyl-[acyl-carrier protein] <=> 3-Oxodecanoyl-[acp] + CO2 + Acyl-carrier protein (R04960, EC 2.3.1.179, 2.3.1.41). Catalysed by 3-oxoacyl-[acyl-carrier-protein] synthase I: D172_005715, D172_019365; 3-oxoacyl-[acyl-carrier-protein] synthase II: D172_007050, D172_019380.
Step 14: 3-Oxodecanoyl-[acp] <=> (3R)-3-Hydroxydecanoyl-[acyl-carrier protein]. (3R)-3-Hydroxydecanoyl-[acyl-carrier protein] + NADP+ <=> 3-Oxodecanoyl-[acp] + NADPH (R04534, EC 1.1.1.100). Catalysed by 3-oxoacyl-[acyl-carrier protein] reductase: fabG.
Step 15: (3R)-3-Hydroxydecanoyl-[acyl-carrier protein] <=> trans-Dec-2-enoyl-[acp]. (3R)-3-Hydroxydecanoyl-[acyl-carrier protein] <=> trans-Dec-2-enoyl-[acp] + H2O (R04535, EC 4.2.1.59). Catalysed by 3-hydroxyacyl-[acyl-carrier protein] dehydratase / trans-2-decenoyl-[acyl-carrier protein] isomerase: D172_008845; 3-hydroxyacyl-[acyl-carrier-protein] dehydratase: D172_012620.
Step 16: trans-Dec-2-enoyl-[acp] <=> Decanoyl-[acp]. Decanoyl-[acp] + NAD+ <=> trans-Dec-2-enoyl-[acp] + NADH + H+ (R04961, EC 1.3.1.9). Catalysed by enoyl-[acyl-carrier protein] reductase / trans-2-enoyl-CoA reductase (NAD+): D172_004900.
Step 17: Decanoyl-[acp] + Malonyl-[acyl-carrier protein] <=> 3-Oxododecanoyl-[acp]. Decanoyl-[acp] + Malonyl-[acyl-carrier protein] <=> 3-Oxododecanoyl-[acp] + CO2 + Acyl-carrier protein (R04963, EC 2.3.1.179, 2.3.1.41). Catalysed by 3-oxoacyl-[acyl-carrier-protein] synthase I: D172_005715, D172_019365; 3-oxoacyl-[acyl-carrier-protein] synthase II: D172_007050, D172_019380.
Step 18: 3-Oxododecanoyl-[acp] <=> (3R)-3-Hydroxydodecanoyl-[acyl-carrier protein]. (3R)-3-Hydroxydodecanoyl-[acyl-carrier protein] + NADP+ <=> 3-Oxododecanoyl-[acp] + NADPH + H+ (R04964, EC 1.1.1.100). Catalysed by 3-oxoacyl-[acyl-carrier protein] reductase: fabG.
Step 19: (3R)-3-Hydroxydodecanoyl-[acyl-carrier protein] <=> trans-Dodec-2-enoyl-[acp]. (3R)-3-Hydroxydodecanoyl-[acyl-carrier protein] <=> trans-Dodec-2-enoyl-[acp] + H2O (R04965, EC 4.2.1.59). Catalysed by 3-hydroxyacyl-[acyl-carrier protein] dehydratase / trans-2-decenoyl-[acyl-carrier protein] isomerase: D172_008845; 3-hydroxyacyl-[acyl-carrier-protein] dehydratase: D172_012620.
Step 20: trans-Dodec-2-enoyl-[acp] <=> Dodecanoyl-[acyl-carrier protein]. Dodecanoyl-[acyl-carrier protein] + NAD+ <=> trans-Dodec-2-enoyl-[acp] + NADH + H+ (R04724, EC 1.3.1.9). Catalysed by enoyl-[acyl-carrier protein] reductase / trans-2-enoyl-CoA reductase (NAD+): D172_004900.
Step 21: Dodecanoyl-[acyl-carrier protein] + Malonyl-[acyl-carrier protein] <=> 3-Oxotetradecanoyl-[acp]. Dodecanoyl-[acyl-carrier protein] + Malonyl-[acyl-carrier protein] <=> 3-Oxotetradecanoyl-[acp] + CO2 + Acyl-carrier protein (R04726, EC 2.3.1.179, 2.3.1.41). Catalysed by 3-oxoacyl-[acyl-carrier-protein] synthase I: D172_005715, D172_019365; 3-oxoacyl-[acyl-carrier-protein] synthase II: D172_007050, D172_019380.
Step 22: 3-Oxotetradecanoyl-[acp] <=> (3R)-3-Hydroxytetradecanoyl-[acyl-carrier protein]. (3R)-3-Hydroxytetradecanoyl-[acyl-carrier protein] + NADP+ <=> 3-Oxotetradecanoyl-[acp] + NADPH + H+ (R04566, EC 1.1.1.100). Catalysed by 3-oxoacyl-[acyl-carrier protein] reductase: fabG.
Step 23: (3R)-3-Hydroxytetradecanoyl-[acyl-carrier protein] <=> trans-Tetradec-2-enoyl-[acp]. (3R)-3-Hydroxytetradecanoyl-[acyl-carrier protein] <=> trans-Tetradec-2-enoyl-[acp] + H2O (R04568, EC 4.2.1.59). Catalysed by 3-hydroxyacyl-[acyl-carrier protein] dehydratase / trans-2-decenoyl-[acyl-carrier protein] isomerase: D172_008845; 3-hydroxyacyl-[acyl-carrier-protein] dehydratase: D172_012620.
Step 24: trans-Tetradec-2-enoyl-[acp] <=> Tetradecanoyl-[acp]. Tetradecanoyl-[acp] + NAD+ <=> trans-Tetradec-2-enoyl-[acp] + NADH + H+ (R04966, EC 1.3.1.9). Catalysed by enoyl-[acyl-carrier protein] reductase / trans-2-enoyl-CoA reductase (NAD+): D172_004900.
Step 25: Tetradecanoyl-[acp] + Malonyl-[acyl-carrier protein] <=> 3-Oxohexadecanoyl-[acp]. Tetradecanoyl-[acp] + Malonyl-[acyl-carrier protein] <=> 3-Oxohexadecanoyl-[acp] + CO2 + Acyl-carrier protein (R04968, EC 2.3.1.179, 2.3.1.41). Catalysed by 3-oxoacyl-[acyl-carrier-protein] synthase I: D172_005715, D172_019365; 3-oxoacyl-[acyl-carrier-protein] synthase II: D172_007050, D172_019380.
Step 26: 3-Oxohexadecanoyl-[acp] <=> (3R)-3-Hydroxypalmitoyl-[acyl-carrier protein]. (3R)-3-Hydroxypalmitoyl-[acyl-carrier protein] + NADP+ <=> 3-Oxohexadecanoyl-[acp] + NADPH + H+ (R04543, EC 1.1.1.100). Catalysed by 3-oxoacyl-[acyl-carrier protein] reductase: fabG.
Step 27: (3R)-3-Hydroxypalmitoyl-[acyl-carrier protein] <=> trans-Hexadec-2-enoyl-[acp]. (3R)-3-Hydroxypalmitoyl-[acyl-carrier protein] <=> trans-Hexadec-2-enoyl-[acp] + H2O (R04544, EC 4.2.1.59). Catalysed by 3-hydroxyacyl-[acyl-carrier protein] dehydratase / trans-2-decenoyl-[acyl-carrier protein] isomerase: D172_008845; 3-hydroxyacyl-[acyl-carrier-protein] dehydratase: D172_012620.
Step 28: trans-Hexadec-2-enoyl-[acp] <=> Hexadecanoyl-[acp]. Hexadecanoyl-[acp] + NAD+ <=> trans-Hexadec-2-enoyl-[acp] + NADH + H+ (R04969, EC 1.3.1.9). Catalysed by enoyl-[acyl-carrier protein] reductase / trans-2-enoyl-CoA reductase (NAD+): D172_004900.

Reaction sequence 2 (genes listed for only part of it)
Step 1: Palmitoyl-CoA <=> trans-Hexadec-2-enoyl-CoA. Palmitoyl-CoA + FAD <=> trans-Hexadec-2-enoyl-CoA + FADH2 (R01279, EC 1.3.8.7, 1.3.99.-). Catalysed by acyl-CoA dehydrogenase: D172_020400; acyl-CoA dehydrogenase: fadE (D172_006195), D172_006340, D172_019130.
Step 2: trans-Hexadec-2-enoyl-CoA <=> (S)-3-Hydroxyhexadecanoyl-CoA. (S)-3-Hydroxyhexadecanoyl-CoA <=> trans-Hexadec-2-enoyl-CoA + H2O (R04738, EC 4.2.1.17). Catalysed by 3-hydroxyacyl-CoA dehydrogenase / enoyl-CoA hydratase / 3-hydroxybutyryl-CoA epimerase: fadJ (D172_012915); 3-hydroxyacyl-CoA dehydrogenase / enoyl-CoA hydratase / 3-hydroxybutyryl-CoA epimerase / enoyl-CoA isomerase: fadB (D172_000125).
Step 3: (S)-3-Hydroxyhexadecanoyl-CoA <=> 3-Oxopalmitoyl-CoA. (S)-3-Hydroxyhexadecanoyl-CoA + NAD+ <=> 3-Oxopalmitoyl-CoA + NADH + H+ (R04737, EC 1.1.1.35). Catalysed by 3-hydroxyacyl-CoA dehydrogenase / enoyl-CoA hydratase / 3-hydroxybutyryl-CoA epimerase: fadJ; 3-hydroxyacyl-CoA dehydrogenase / enoyl-CoA hydratase / 3-hydroxybutyryl-CoA epimerase / enoyl-CoA isomerase: fadB.
Step 4: 3-Oxopalmitoyl-CoA <=> Tetradecanoyl-CoA + Acetyl-CoA. Tetradecanoyl-CoA + Acetyl-CoA <=> CoA + 3-Oxopalmitoyl-CoA (R03991, EC 2.3.1.16). Catalysed by acetyl-CoA acyltransferase: fadA (D172_000130), D172_012920.
Step 5: Tetradecanoyl-CoA <=> trans-Tetradec-2-enoyl-CoA. Tetradecanoyl-CoA + FAD <=> trans-Tetradec-2-enoyl-CoA + FADH2 (R03990, EC 1.3.8.7, 1.3.99.-). Catalysed by acyl-CoA dehydrogenase: D172_020400; acyl-CoA dehydrogenase: fadE, D172_006340, D172_019130.
Step 6: trans-Tetradec-2-enoyl-CoA <=> (S)-3-Hydroxytetradecanoyl-CoA. (S)-3-Hydroxytetradecanoyl-CoA <=> trans-Tetradec-2-enoyl-CoA + H2O (R04740, EC 4.2.1.17). Catalysed by 3-hydroxyacyl-CoA dehydrogenase / enoyl-CoA hydratase / 3-hydroxybutyryl-CoA epimerase: fadJ; 3-hydroxyacyl-CoA dehydrogenase / enoyl-CoA hydratase / 3-hydroxybutyryl-CoA epimerase / enoyl-CoA isomerase: fadB.
Step 7: (S)-3-Hydroxytetradecanoyl-CoA <=> 3-Oxotetradecanoyl-CoA. (S)-3-Hydroxytetradecanoyl-CoA + NAD+ <=> 3-Oxotetradecanoyl-CoA + NADH (R04739, EC 1.1.1.35). Catalysed by 3-hydroxyacyl-CoA dehydrogenase / enoyl-CoA hydratase / 3-hydroxybutyryl-CoA epimerase: fadJ; 3-hydroxyacyl-CoA dehydrogenase / enoyl-CoA hydratase / 3-hydroxybutyryl-CoA epimerase / enoyl-CoA isomerase: fadB.
Step 8: 3-Oxotetradecanoyl-CoA <=> Lauroyl-CoA + Acetyl-CoA. Lauroyl-CoA + Acetyl-CoA <=> CoA + 3-Oxotetradecanoyl-CoA (R03858, EC 2.3.1.16). Catalysed by acetyl-CoA acyltransferase: fadA, D172_012920.
Step 9: Lauroyl-CoA <=> 2-trans-Dodecenoyl-CoA. Lauroyl-CoA + FAD <=> 2-trans-Dodecenoyl-CoA + FADH2 (R03857, EC 1.3.8.7, 1.3.99.-). Catalysed by acyl-CoA dehydrogenase: D172_020400; acyl-CoA dehydrogenase: fadE, D172_006340, D172_019130.
Step 10: 2-trans-Dodecenoyl-CoA <=> (S)-3-Hydroxydodecanoyl-CoA. (S)-3-Hydroxydodecanoyl-CoA <=> 2-trans-Dodecenoyl-CoA + H2O (R04170, EC 4.2.1.17). Catalysed by 3-hydroxyacyl-CoA dehydrogenase / enoyl-CoA hydratase / 3-hydroxybutyryl-CoA epimerase: fadJ; 3-hydroxyacyl-CoA dehydrogenase / enoyl-CoA hydratase / 3-hydroxybutyryl-CoA epimerase / enoyl-CoA isomerase: fadB.
Step 11: (S)-3-Hydroxydodecanoyl-CoA <=> 3-Oxododecanoyl-CoA. (S)-3-Hydroxydodecanoyl-CoA + NAD+ <=> 3-Oxododecanoyl-CoA + NADH + H+ (R04741, EC 1.1.1.35). Catalysed by 3-hydroxyacyl-CoA dehydrogenase / enoyl-CoA hydratase / 3-hydroxybutyryl-CoA epimerase: fadJ; 3-hydroxyacyl-CoA dehydrogenase / enoyl-CoA hydratase / 3-hydroxybutyryl-CoA epimerase / enoyl-CoA isomerase: fadB.
Step 12: 3-Oxododecanoyl-CoA <=> Decanoyl-CoA + Acetyl-CoA. Decanoyl-CoA + Acetyl-CoA <=> CoA + 3-Oxododecanoyl-CoA (R04742, EC 2.3.1.16). Catalysed by acetyl-CoA acyltransferase: fadA, D172_012920.
Step 13: Decanoyl-CoA <=> trans-Dec-2-enoyl-CoA. Decanoyl-CoA + FAD <=> trans-Dec-2-enoyl-CoA + FADH2 (R04754, EC 1.3.8.7, 1.3.99.-). Catalysed by acyl-CoA dehydrogenase: D172_020400; acyl-CoA dehydrogenase: fadE, D172_006340, D172_019130.
Step 14: trans-Dec-2-enoyl-CoA <=> (S)-Hydroxydecanoyl-CoA. (S)-Hydroxydecanoyl-CoA <=> trans-Dec-2-enoyl-CoA + H2O (R04744, EC 4.2.1.17). Catalysed by 3-hydroxyacyl-CoA dehydrogenase / enoyl-CoA hydratase / 3-hydroxybutyryl-CoA epimerase: fadJ; 3-hydroxyacyl-CoA dehydrogenase / enoyl-CoA hydratase / 3-hydroxybutyryl-CoA epimerase / enoyl-CoA isomerase: fadB.
Step 15: (S)-Hydroxydecanoyl-CoA <=> 3-Oxodecanoyl-CoA. Reaction R04743. No gene is listed for this step.
Step 16: 3-Oxodecanoyl-CoA <=> Octanoyl-CoA + Acetyl-CoA. Octanoyl-CoA + Acetyl-CoA <=> CoA + 3-Oxodecanoyl-CoA (R03778, EC 2.3.1.16). Catalysed by acetyl-CoA acyltransferase: fadA, D172_012920.
Step 17: Octanoyl-CoA <=> trans-Oct-2-enoyl-CoA. Octanoyl-CoA + FAD <=> trans-Oct-2-enoyl-CoA + FADH2 (R03777, EC 1.3.8.7, 1.3.99.-). Catalysed by acyl-CoA dehydrogenase: D172_020400; acyl-CoA dehydrogenase: fadE, D172_006340, D172_019130.
Step 18: trans-Oct-2-enoyl-CoA <=> (S)-3-Hydroxyoctanoyl-CoA. (S)-3-Hydroxyoctanoyl-CoA <=> trans-Oct-2-enoyl-CoA + H2O (R04746, EC 4.2.1.17). Catalysed by 3-hydroxyacyl-CoA dehydrogenase / enoyl-CoA hydratase / 3-hydroxybutyryl-CoA epimerase: fadJ; 3-hydroxyacyl-CoA dehydrogenase / enoyl-CoA hydratase / 3-hydroxybutyryl-CoA epimerase / enoyl-CoA isomerase: fadB.
Step 19: (S)-3-Hydroxyoctanoyl-CoA <=> 3-Oxooctanoyl-CoA. (S)-3-Hydroxyoctanoyl-CoA + NAD+ <=> 3-Oxooctanoyl-CoA + NADH + H+ (R04745, EC 1.1.1.35). Catalysed by 3-hydroxyacyl-CoA dehydrogenase / enoyl-CoA hydratase / 3-hydroxybutyryl-CoA epimerase: fadJ; 3-hydroxyacyl-CoA dehydrogenase / enoyl-CoA hydratase / 3-hydroxybutyryl-CoA epimerase / enoyl-CoA isomerase: fadB.
Step 20: 3-Oxooctanoyl-CoA <=> Hexanoyl-CoA + Acetyl-CoA. Hexanoyl-CoA + Acetyl-CoA <=> CoA + 3-Oxooctanoyl-CoA (R04747, EC 2.3.1.16). Catalysed by acetyl-CoA acyltransferase: fadA, D172_012920.
Step 21: Hexanoyl-CoA <=> trans-Hex-2-enoyl-CoA. Hexanoyl-CoA + FAD <=> trans-Hex-2-enoyl-CoA + FADH2 (R04751, EC 1.3.8.7, 1.3.99.-). Catalysed by acyl-CoA dehydrogenase: D172_020400; acyl-CoA dehydrogenase: fadE, D172_006340, D172_019130.
Step 22: trans-Hex-2-enoyl-CoA <=> (S)-Hydroxyhexanoyl-CoA. (S)-Hydroxyhexanoyl-CoA <=> trans-Hex-2-enoyl-CoA + H2O (R04749, EC 4.2.1.17). Catalysed by 3-hydroxyacyl-CoA dehydrogenase / enoyl-CoA hydratase / 3-hydroxybutyryl-CoA epimerase: fadJ; 3-hydroxyacyl-CoA dehydrogenase / enoyl-CoA hydratase / 3-hydroxybutyryl-CoA epimerase / enoyl-CoA isomerase: fadB.
Step 23: (S)-Hydroxyhexanoyl-CoA <=> 3-Oxohexanoyl-CoA. (S)-Hydroxyhexanoyl-CoA + NAD+ <=> 3-Oxohexanoyl-CoA + NADH + H+ (R04748, EC 1.1.1.35). Catalysed by 3-hydroxyacyl-CoA dehydrogenase / enoyl-CoA hydratase / 3-hydroxybutyryl-CoA epimerase: fadJ; 3-hydroxyacyl-CoA dehydrogenase / enoyl-CoA hydratase / 3-hydroxybutyryl-CoA epimerase / enoyl-CoA isomerase: fadB.
Step 24: 3-Oxohexanoyl-CoA <=> Butanoyl-CoA + Acetyl-CoA. Acetyl-CoA + Butanoyl-CoA <=> CoA + 3-Oxohexanoyl-CoA (R01177, EC 2.3.1.16, 2.3.1.9). Catalysed by acetyl-CoA C-acetyltransferase: D172_009020; acetyl-CoA acyltransferase: fadA, D172_012920.
Step 25: Butanoyl-CoA <=> Crotonoyl-CoA. Butanoyl-CoA + FAD <=> FADH2 + Crotonoyl-CoA (R01175, EC 1.3.8.7, 1.3.99.-). Catalysed by acyl-CoA dehydrogenase: D172_020400; acyl-CoA dehydrogenase: fadE, D172_006340, D172_019130.
Step 26: Crotonoyl-CoA <=> (S)-3-Hydroxybutanoyl-CoA. (S)-3-Hydroxybutanoyl-CoA <=> Crotonoyl-CoA + H2O (R03026, EC 4.2.1.17). Catalysed by 3-hydroxyacyl-CoA dehydrogenase / enoyl-CoA hydratase / 3-hydroxybutyryl-CoA epimerase: fadJ; 3-hydroxyacyl-CoA dehydrogenase / enoyl-CoA hydratase / 3-hydroxybutyryl-CoA epimerase / enoyl-CoA isomerase: fadB.
Step 27: (S)-3-Hydroxybutanoyl-CoA <=> Acetoacetyl-CoA. (S)-3-Hydroxybutanoyl-CoA + NAD+ <=> Acetoacetyl-CoA + NADH + H+ (R01975, EC 1.1.1.35). Catalysed by 3-hydroxyacyl-CoA dehydrogenase / enoyl-CoA hydratase / 3-hydroxybutyryl-CoA epimerase: fadJ; 3-hydroxyacyl-CoA dehydrogenase / enoyl-CoA hydratase / 3-hydroxybutyryl-CoA epimerase / enoyl-CoA isomerase: fadB.
Step 28: Acetoacetyl-CoA <=> Acetyl-CoA. 2 Acetyl-CoA <=> CoA + Acetoacetyl-CoA (R00238, EC 2.3.1.16, 2.3.1.9). Catalysed by acetyl-CoA C-acetyltransferase: D172_009020; acetyl-CoA acyltransferase: fadA, D172_012920.

Reaction sequence 3
Step 1: Acetyl-CoA + Oxaloacetate <=> Citrate. Citrate + CoA <=> Acetyl-CoA + H2O + Oxaloacetate (R00351, EC 2.3.3.1, 2.3.3.5). Catalysed by citrate synthase: gltA (D172_008325); 2-methylcitrate synthase: D172_007105.
Step 2: Citrate <=> Isocitrate. Citrate <=> cis-Aconitate + H2O (R01325, EC 4.2.1.3). Catalysed by aconitate hydratase: acnA (D172_001120); aconitate hydratase 2 / 2-methylisocitrate dehydratase: D172_001270. Then: Isocitrate <=> cis-Aconitate + H2O (R01900, EC 4.2.1.3). Catalysed by aconitate hydratase: acnA; aconitate hydratase 2 / 2-methylisocitrate dehydratase: D172_001270. Alternatively: Citrate <=> Isocitrate (R01324, EC 4.2.1.3). Catalysed by aconitate hydratase: acnA; aconitate hydratase 2 / 2-methylisocitrate dehydratase: D172_001270.
Step 3: Isocitrate <=> 2-Oxoglutarate. Isocitrate + NADP+ <=> Oxalosuccinate + NADPH + H+ (R01899, EC 1.1.1.42). Catalysed by isocitrate dehydrogenase: D172_007855, D172_010095. Then: Oxalosuccinate <=> 2-Oxoglutarate + CO2 (R00268, EC 1.1.1.42). Catalysed by isocitrate dehydrogenase: D172_007855, D172_010095. Alternatively: Isocitrate + NADP+ <=> 2-Oxoglutarate + CO2 + NADPH + H+ (R00267, EC 1.1.1.42). Catalysed by isocitrate dehydrogenase: D172_007855, D172_010095. Alternatively: Isocitrate + NAD+ <=> 2-Oxoglutarate + CO2 + NADH + H+ (R00709, EC 1.1.1.41). Catalysed by isocitrate dehydrogenase (NAD+): D172_019680.
Step 4: 2-Oxoglutarate + Enzyme N6-(lipoyl)lysine => [Dihydrolipoyllysine-residue succinyltransferase] S-succinyldihydrolipoyllysine. 2-Oxoglutarate + Thiamin diphosphate <=> 3-Carboxy-1-hydroxypropyl-ThPP + CO2 (R00621, EC 1.2.4.2). Catalysed by 2-oxoglutarate dehydrogenase E1 component: D172_008350. Then: 3-Carboxy-1-hydroxypropyl-ThPP + Enzyme N6-(lipoyl)lysine <=> [Dihydrolipoyllysine-residue succinyltransferase] S-succinyldihydrolipoyllysine + Thiamin diphosphate (R03316, EC 1.2.4.2). Catalysed by 2-oxoglutarate dehydrogenase E1 component: D172_008350. Alternatively: 2-Oxoglutarate + Enzyme N6-(lipoyl)lysine <=> [Dihydrolipoyllysine-residue succinyltransferase] S-succinyldihydrolipoyllysine + CO2 (R01700, EC 1.2.4.2). Catalysed by 2-oxoglutarate dehydrogenase E1 component: D172_008350.
Step 5: [Dihydrolipoyllysine-residue succinyltransferase] S-succinyldihydrolipoyllysine => Succinyl-CoA + Enzyme N6-(dihydrolipoyl)lysine. Succinyl-CoA + Enzyme N6-(dihydrolipoyl)lysine <=> CoA + [Dihydrolipoyllysine-residue succinyltransferase] S-succinyldihydrolipoyllysine (R02570, EC 2.3.1.61). Catalysed by 2-oxoglutarate dehydrogenase E2 component (dihydrolipoamide succinyltransferase): D172_008355.
Step 6: Enzyme N6-(dihydrolipoyl)lysine <=> Enzyme N6-(lipoyl)lysine. Enzyme N6-(dihydrolipoyl)lysine + NAD+ <=> Enzyme N6-(lipoyl)lysine + NADH + H+ (R07618, EC 1.8.1.4). Catalysed by dihydrolipoyl dehydrogenase: D172_002360, D172_013595.
Step 7: Succinyl-CoA <=> Succinate. ATP + Succinate + CoA <=> ADP + Orthophosphate + Succinyl-CoA (R00405, EC 6.2.1.5). Catalysed by succinyl-CoA synthetase alpha subunit: D172_008365; succinyl-CoA synthetase beta subunit: sucC (D172_008360).
Step 8: Succinate <=> Fumarate. Quinone + Succinate <=> Hydroquinone + Fumarate (R02164, EC 1.3.5.1). Catalysed by succinate dehydrogenase flavoprotein subunit: sdhA (D172_008340); succinate dehydrogenase iron-sulfur subunit: sdhB (D172_008345); succinate dehydrogenase cytochrome b subunit: D172_008330; succinate dehydrogenase membrane anchor subunit: sdhD (D172_008335).
Step 9: Fumarate <=> (S)-Malate. (S)-Malate <=> Fumarate + H2O (R01082, EC 4.2.1.2). Catalysed by fumarate hydratase, class I: D172_011185; fumarate hydratase, class II: aspA (D172_017180).
Step 10: (S)-Malate <=> Oxaloacetate. (S)-Malate + NAD+ <=> Oxaloacetate + NADH + H+ (R00342, EC 1.1.1.37). Catalysed by malate dehydrogenase: D172_002400.

Reaction sequence 4 (genes listed for only part of it)
Step 1: GTP <=> Formamidopyrimidine nucleoside triphosphate. GTP + H2O <=> Formamidopyrimidine nucleoside triphosphate (R00428, EC 3.5.4.16). Catalysed by GTP cyclohydrolase IA: D172_000640; GTP cyclohydrolase IB: D172_003640.
Step 2: Formamidopyrimidine nucleoside triphosphate <=> 2,5-Diaminopyrimidine nucleoside triphosphate. Formamidopyrimidine nucleoside triphosphate + H2O <=> 2,5-Diaminopyrimidine nucleoside triphosphate + Formate (R05046, EC 3.5.4.16). Catalysed by GTP cyclohydrolase IA: D172_000640; GTP cyclohydrolase IB: D172_003640.
Step 3: 2,5-Diaminopyrimidine nucleoside triphosphate <=> 2,5-Diamino-6-(5'-triphosphoryl-3',4'-trihydroxy-2'-oxopentyl)-amino-4-oxopyrimidine (R05048, EC 3.5.4.16). Catalysed by GTP cyclohydrolase IA: D172_000640; GTP cyclohydrolase IB: D172_003640.
Step 4: 2,5-Diamino-6-(5'-triphosphoryl-3',4'-trihydroxy-2'-oxopentyl)-amino-4-oxopyrimidine <=> 7,8-Dihydroneopterin 3'-triphosphate. 7,8-Dihydroneopterin 3'-triphosphate + H2O <=> 2,5-Diamino-6-(5'-triphosphoryl-3',4'-trihydroxy-2'-oxopentyl)-amino-4-oxopyrimidine (R04639, EC 3.5.4.16). Catalysed by GTP cyclohydrolase IA: D172_000640; GTP cyclohydrolase IB: D172_003640.
Step 5: 7,8-Dihydroneopterin 3'-triphosphate <=> Dihydroneopterin phosphate. Reaction R04638. No gene is listed for this step.
Step 6: Dihydroneopterin phosphate <=> 7,8-Dihydroneopterin. Reaction R04621. No gene is listed for this step.
* Alternative to steps 5-6: 7,8-Dihydroneopterin 3'-triphosphate <=> 7,8-Dihydroneopterin. 7,8-Dihydroneopterin 3'-triphosphate + 3 H2O <=> 7,8-Dihydroneopterin + 3 Orthophosphate (R04620, EC 3.1.3.1). Catalysed by alkaline phosphatase: D172_000465, D172_000470, D172_019835; alkaline phosphatase D: D172_006790, D172_019585.
Step 7: 7,8-Dihydroneopterin <=> 6-(Hydroxymethyl)-7,8-dihydropterin. 7,8-Dihydroneopterin <=> Glycolaldehyde + 6-(Hydroxymethyl)-7,8-dihydropterin (R03504, EC 4.1.2.25). Catalysed by 7,8-dihydroneopterin aldolase/epimerase/oxygenase: folB (D172_014030).
Step 8: 6-(Hydroxymethyl)-7,8-dihydropterin <=> 6-Hydroxymethyl-7,8-dihydropterin diphosphate. ATP + 6-(Hydroxymethyl)-7,8-dihydropterin <=> AMP + 6-Hydroxymethyl-7,8-dihydropterin diphosphate (R03503, EC 2.7.6.3). Catalysed by 2-amino-4-hydroxy-6-hydroxymethyldihydropteridine diphosphokinase: D172_014025, D172_014425.
Step 9: From the product of step 7: 6-(Hydroxymethyl)-7,8-dihydropterin <=> Dihydropteroate. 6-(Hydroxymethyl)-7,8-dihydropterin + 4-Aminobenzoate <=> Dihydropteroate + H2O (R03066, EC 2.5.1.15). Catalysed by dihydropteroate synthase: folP (D172_013035).
Step 10: From the product of step 8: 6-Hydroxymethyl-7,8-dihydropterin diphosphate <=> Dihydropteroate. 6-Hydroxymethyl-7,8-dihydropterin diphosphate + 4-Aminobenzoate <=> Diphosphate + Dihydropteroate (R03067, EC 2.5.1.15). Catalysed by dihydropteroate synthase: folP.
Step 11: Dihydropteroate <=> Dihydrofolate. ATP + Dihydropteroate + L-Glutamate <=> ADP + Orthophosphate + Dihydrofolate (R02237, EC 6.3.2.12, 6.3.2.17). Catalysed by dihydrofolate synthase / folylpolyglutamate synthase: D172_012885.
Step 12: Dihydrofolate <=> Tetrahydrofolate. Tetrahydrofolate + NAD+ <=> Dihydrofolate + NADH + H+ (R00936, EC 1.5.1.3). Catalysed by dihydrofolate reductase: D172_002425; dihydromonapterin reductase / dihydrofolate reductase: D172_000645. Alternatively: Tetrahydrofolate + NADP+ <=> Dihydrofolate + NADPH + H+ (R00939, EC 1.5.1.3). Catalysed by dihydrofolate reductase: D172_002425; dihydromonapterin reductase / dihydrofolate reductase: D172_000645.

Reaction sequence 5
Step 1: beta-D-Glucose 6-phosphate <=> D-Glucono-1,5-lactone 6-phosphate. beta-D-Glucose 6-phosphate + NADP+ <=> D-Glucono-1,5-lactone 6-phosphate + NADPH + H+ (R02736, EC 1.1.1.363, 1.1.1.49). Catalysed by glucose-6-phosphate 1-dehydrogenase: D172_011295. Alternatively: beta-D-Glucose 6-phosphate + NAD+ <=> D-Glucono-1,5-lactone 6-phosphate + NADH + H+ (R10907, EC 1.1.1.363). Catalysed by glucose-6-phosphate 1-dehydrogenase: D172_011295.
Step 2: D-Glucono-1,5-lactone 6-phosphate <=> 6-Phospho-D-gluconate. D-Glucono-1,5-lactone 6-phosphate + H2O <=> 6-Phospho-D-gluconate (R02035, EC 3.1.1.31). Catalysed by 6-phosphogluconolactonase: D172_011290; 6-phosphogluconolactonase: D172_009270.
Step 3: 6-Phospho-D-gluconate <=> D-Ribulose 5-phosphate. 6-Phospho-D-gluconate + NADP+ <=> D-Ribulose 5-phosphate + CO2 + NADPH + H+ (R01528, EC 1.1.1.44). Catalysed by 6-phosphogluconate dehydrogenase: D172_009535. Alternatively: 6-Phospho-D-gluconate + NAD+ <=> D-Ribulose 5-phosphate + CO2 + NADH + H+ (R10221, EC 1.1.1.343). Catalysed by 6-phosphogluconate dehydrogenase: D172_009535.
Step 4: D-Ribulose 5-phosphate <=> D-Xylulose 5-phosphate (R01529, EC 5.1.3.1). Catalysed by ribulose-phosphate 3-epimerase: D172_015815.
Step 5: From the product of step 3: D-Ribulose 5-phosphate <=> D-Ribose 5-phosphate. D-Ribose 5-phosphate <=> D-Ribulose 5-phosphate (R01056, EC 5.3.1.6). Catalysed by ribose 5-phosphate isomerase A: D172_004510.
Step 6: D-Ribose 5-phosphate + D-Xylulose 5-phosphate <=> Sedoheptulose 7-phosphate + D-Glyceraldehyde 3-phosphate. Sedoheptulose 7-phosphate + D-Glyceraldehyde 3-phosphate <=> D-Ribose 5-phosphate + D-Xylulose 5-phosphate (R01641, EC 2.2.1.1). Catalysed by transketolase: D172_004530, D172_007535.
Step 7: Sedoheptulose 7-phosphate + D-Glyceraldehyde 3-phosphate <=> D-Erythrose 4-phosphate + D-Fructose 6-phosphate (R08575, EC 2.2.1.2). Catalysed by transaldolase: D172_002925, D172_007540.
Step 8: D-Erythrose 4-phosphate + D-Xylulose 5-phosphate <=> D-Fructose 6-phosphate + D-Glyceraldehyde 3-phosphate. D-Fructose 6-phosphate + D-Glyceraldehyde 3-phosphate <=> D-Erythrose 4-phosphate + D-Xylulose 5-phosphate (R01067, EC 2.2.1.1). Catalysed by transketolase: D172_004530, D172_007535.
Step 9: D-Fructose 6-phosphate <=> alpha-D-Glucose 6-phosphate. alpha-D-Glucose 6-phosphate <=> D-Fructose 6-phosphate (R13199, EC 5.3.1.9). Catalysed by glucose-6-phosphate isomerase: pgi (D172_011300).
Step 10: alpha-D-Glucose 6-phosphate <=> beta-D-Glucose 6-phosphate (R02739, EC 5.1.3.15, 5.3.1.9). Catalysed by glucose-6-phosphate 1-epimerase: D172_000535; glucose-6-phosphate isomerase: pgi.

Reaction sequence 6
Step 1: Pyruvate <=> (S)-2-Acetolactate. (S)-2-Acetolactate + CO2 <=> 2 Pyruvate (R00226, EC 2.2.1.6). Catalysed by acetolactate synthase I/II/III large subunit: D172_016115, D172_019670; acetolactate synthase I/III small subunit: ilvH (D172_019665); acetolactate synthase II small subunit: D172_016110.
Step 2: (S)-2-Acetolactate <=> 3-Hydroxy-3-methyl-2-oxobutanoic acid (R05071, EC 1.1.1.86). Catalysed by ketol-acid reductoisomerase: D172_013145.
Step 3: 3-Hydroxy-3-methyl-2-oxobutanoic acid => (R)-2,3-Dihydroxy-3-methylbutanoate. (R)-2,3-Dihydroxy-3-methylbutanoate + NADP+ <=> 3-Hydroxy-3-methyl-2-oxobutanoic acid + NADPH + H+ (R04440, EC 1.1.1.86). Catalysed by ketol-acid reductoisomerase: D172_013145.
* Alternative to steps 2-3: (S)-2-Acetolactate => (R)-2,3-Dihydroxy-3-methylbutanoate. (R)-2,3-Dihydroxy-3-methylbutanoate + NADP+ <=> (S)-2-Acetolactate + NADPH + H+ (R04439, EC 1.1.1.86). Catalysed by ketol-acid reductoisomerase: D172_013145.
Step 4: (R)-2,3-Dihydroxy-3-methylbutanoate <=> 3-Methyl-2-oxobutanoic acid. (R)-2,3-Dihydroxy-3-methylbutanoate <=> 3-Methyl-2-oxobutanoic acid + H2O (R04441, EC 4.2.1.9). Catalysed by dihydroxy-acid dehydratase: D172_016105.
Step 5: 3-Methyl-2-oxobutanoic acid <=> L-Valine. L-Valine + 2-Oxoglutarate <=> 3-Methyl-2-oxobutanoic acid + L-Glutamate (R01214, EC 2.6.1.42). Catalysed by branched-chain amino acid aminotransferase: D172_010290.

The pathway described above: Metabolic pathways - Pseudoalteromonas sp. Bsw20308
KEGG pathway pbw01100
Class: Pathway map
